Model Exported from COBRA Toolbox (hongzhonglu/yeast_GEM_multi_omics_analysis): Transport [erm, er]
Organism: Saccharomyces cerevisiae S288C
4 reactions.

1. lignoceric acid transport, ER membrane-ER
   lignoceric acid (s_2869) ⇌ lignoceric acid (s_1085)  (cytoplasm)

2. cerotic acid transport, ER membrane-ER
   cerotic acid (s_2870) ⇌ cerotic acid (s_0507)  (cytoplasm)

3. ergosterol transport, ER-ER membrane
   ergosterol (s_0667) ⇌ ergosterol (s_3441)  (cytoplasm)

4. phosphate transport, ER-ER membrane
   phosphate (s_1323) → phosphate (s_2966)  (cytoplasm)